bin34_IDBA_re-assembly_contigs.fa_assembly.RAST.mdl (vicru93/Community-scale-metabolic-modelling-in-AD): D-Glutamine and D-glutamate metabolism
Organism: an organism or community that the file does not name
3 reactions and 8 genes.
The model file names no subsystems; reactions are grouped by the subsystem or pathway that their identifiers have in BiGG, VMH, KEGG or MetaCyc, so a group may be only a fragment of its pathway.

1. UDP-N-acetylmuramate:L-alanine ligase (ADP-forming), EC 6.3.2.8
   ATP + L-Alanine + UDP-MurNAc => ADP + Phosphate + H+ + UDP-N-acetylmuramoyl-L-alanine  (cytosol)
   Genes: bin34_IDBA_re-assembly_contigs.fa_assembly.RAST.CDS.1130 and bin34_IDBA_re-assembly_contigs.fa_assembly.RAST.CDS.1130_mRNA

2. UDP-N-acetylmuramoyl-L-alanine:D-glutamate ligase(ADP-forming), EC 6.3.2.9
   ATP + D-Glutamate + UDP-N-acetylmuramoyl-L-alanine => ADP + Phosphate + H+ + UDP-N-acetylmuramoyl-L-alanyl-D-glutamate  (cytosol)
   Genes: bin34_IDBA_re-assembly_contigs.fa_assembly.RAST.CDS.193 and bin34_IDBA_re-assembly_contigs.fa_assembly.RAST.CDS.193_mRNA and bin34_IDBA_re-assembly_contigs.fa_assembly.RAST.CDS.1127_mRNA and bin34_IDBA_re-assembly_contigs.fa_assembly.RAST.CDS.1127

3. glutamate racemase, EC 5.1.1.3
   L-Glutamate <=> D-Glutamate  (cytosol)
   Genes: bin34_IDBA_re-assembly_contigs.fa_assembly.RAST.CDS.262 and bin34_IDBA_re-assembly_contigs.fa_assembly.RAST.CDS.262_mRNA